Cardiolipin Biosynthesis CL(16:1(9Z)/20:5(5Z,8Z,11Z,14Z,17Z)/20:2(11Z,14Z)/18:4(6Z,9Z,12Z,15Z)) (SMP0211254)

Organism: Homo sapiens
Category: Metabolite Pathway / Metabolic

Summary:
Cardiolipin (CL) is an important component of the inner mitochondrial membrane where it constitutes about 20% of the total lipid composition. It is essential for the optimal function of numerous enzymes that are involved in mitochondrial energy metabolism (Wikipedia). Cardiolipin biosynthesis occurs mainly in the mitochondria, but there also exists an alternative synthesis route for CDP-diacylglycerol that takes place in the endoplasmic reticulum. This second route may supplement this pathway. All membrane-localized enzymes are coloured dark green in the image. First, dihydroxyacetone phosphate (or glycerone phosphate) from glycolysis is used by the cytosolic enzyme glycerol-3-phosphate dehydrogenase [NAD(+)] to synthesize sn-glycerol 3-phosphate. Second, the mitochondrial outer membrane enzyme glycerol-3-phosphate acyltransferase esterifies an acyl-group to the sn-1 position of sn-glycerol 3-phosphate to form 1-acyl-sn-glycerol 3-phosphate (lysophosphatidic acid or LPA). Third, the enzyme 1-acyl-sn-glycerol-3-phosphate acyltransferase converts LPA into phosphatidic acid (PA or 1,2-diacyl-sn-glycerol 3-phosphate) by esterifying an acyl-group to the sn-2 position of the glycerol backbone. PA is then transferred to the inner mitochondrial membrane to continue cardiolipin synthesis. Fourth, magnesium-dependent phosphatidate cytidylyltransferase catalyzes the conversion of PA into CDP-diacylglycerol. Fifth, CDP-diacylglycerol--glycerol-3-phosphate 3-phosphatidyltransferase synthesizes phosphatidylglycerophosphate (PGP). Sixth, phosphatidylglycerophosphatase and protein-tyrosine phosphatase dephosphorylates PGP to form phosphatidylglycerol (PG). Last, cardiolipin synthase catalyzes the synthesis of cardiolipin by transferring a phosphatidyl group from a second CDP-diacylglycerol to PG. It requires a divalent metal cation cofactor.

Reactions among these elements:
1. Dihydroxyacetone phosphate + NADH => Glycerol 3-phosphate + NAD; enzyme: Glycerol-3-phosphate dehydrogenase [NAD(+)], cytoplasmic (GPD1)
2. CDP-DG(16:1(9Z)/20:5(5Z,8Z,11Z,14Z,17Z)) + Glycerol 3-phosphate => PGP(16:1(9Z)/20:5(5Z,8Z,11Z,14Z,17Z)) + Cytidine monophosphate; enzyme: CDP-diacylglycerol--glycerol-3-phosphate 3-phosphatidyltransferase, mitochondrial
3. LysoPA(16:1(9Z)/0:0) + Eicosapentaenoyl-CoA => Coenzyme A + PA(16:1(9Z)/20:5(5Z,8Z,11Z,14Z,17Z)); enzyme: 1-Acyl-sn-glycerol-3-phosphate acyltransferase epsilon

Proteins:
Glycerol-3-phosphate dehydrogenase [NAD(+)], cytoplasmic (GPD1, P21695); 1-Acyl-sn-glycerol-3-phosphate acyltransferase epsilon (AGPAT5, Q9NUQ2); Phosphatidate cytidylyltransferase 2 (CDS2, O95674); CDP-diacylglycerol--glycerol-3-phosphate 3-phosphatidyltransferase, mitochondrial (PGS1, Q32NB8); Phosphatidylglycerophosphatase and protein-tyrosine phosphatase 1 (PTPMT1, Q8WUK0); Cardiolipin synthase (CRLS1, Q9UJA2); Glycerol-3-phosphate acyltransferase

Genes in the diagram:
GPAM

Metabolites:
CDP-DG(16:1(9Z)/20:5(5Z,8Z,11Z,14Z,17Z)); Coenzyme A; Cytidine monophosphate; Cytidine triphosphate; Dihydroxyacetone phosphate; Eicosapentaenoyl-CoA; Glycerol 3-phosphate; Hydrogen Ion; LysoPA(16:1(9Z)/0:0); NAD; NADH; PA(16:1(9Z)/20:5(5Z,8Z,11Z,14Z,17Z)); PG(16:0/16:0); PGP(16:1(9Z)/20:5(5Z,8Z,11Z,14Z,17Z)); Phosphate; Pyrophosphate; Water

References:
PMID 16678169, PMID 21173190, PMID 22409430, PMID 18238778, PMID 16460752, PMID 24549054, PMID 7772607, PMID 14702039, PMID 17974005